One subsystem of 60920.0 (lanl/friendlyNets), a genome-scale metabolic model of Sanguibacter keddieii: 11 reactions and 21 genes.
The model file names no subsystems; reactions are grouped by the subsystem or pathway that their identifiers have in BiGG, VMH, KEGG or MetaCyc, so a group may be only a fragment of its pathway.

reaction | equation | compartment | EC | gene rule | PMID
ATP:alpha-D-glucose-1-phosphate adenylyltransferase | ATP + Glucose-1-phosphate => ADPglucose + PPi | cytosol | 2.7.7.27 | ACZ22094.1 | -
Trehalose-6-phosphate phosphohydrolase | Trehalose 6-phosphate + H2O => Phosphate + TRHL | cytosol | 3.1.3.12 | ACZ23067.1 | -
Maltose alpha-D-glucosylmutase | Maltose <=> TRHL | cytosol | 5.4.99.16 | ACZ20982.1 | -
alpha,alpha-Trehalose:orthophosphate beta-D-glucosyltransferase | Phosphate + TRHL <=> beta-D-Glucose 1-phosphate + D-Glucose | cytosol | 2.4.1.64 | ACZ20186.1 and ACZ20186.1 | -
Amylomaltase (maltotetraose) | Maltose + Maltotetraose <=> D-Glucose + Maltopentaose | cytosol | 2.4.1.25, 2.4.1.8, 3.2.1.20 | ACZ22821.1 or ACZ22371.1 | -
Maltose:phosphate 1-beta-D-glucosyltransferase | Phosphate + Maltose <=> D-Glucose + beta-D-Glucose 1-phosphate | cytosol | 2.4.1.8 | ACZ20986.1 or ACZ20186.1 | -
Amylomaltase (maltopentaose) | Maltose + Maltopentaose <=> Maltohexaose + D-Glucose | cytosol | 2.4.1.25, 2.4.1.8, 3.2.1.20 | ACZ22821.1 or ACZ22371.1 | -
Amylomaltase (maltotriose) | Amylotriose + Maltose <=> D-Glucose + Maltotetraose | cytosol | 2.4.1.25, 2.4.1.8, 3.2.1.20 | ACZ22821.1 or ACZ22371.1 | -
Maltodextrin glucosidase (maltotriose) | H2O + Amylotriose <=> D-Glucose + Maltose | cytosol | 2.4.1.8, 3.2.1.20 | ACZ21329.1 or ACZ21446.1 | -
maltose glucohydrolase | H2O + Maltose => 2 D-Glucose | cytosol | 3.2.1.20 | ACZ21329.1 or ACZ21446.1 or ACZ21324.1 or ACZ22640.1 or ACZ22367.1 | -
cellobiose glucohydrolase | CELB + H2O => 2 D-Glucose | cytosol | 3.2.1.21, 3.2.1.74 | ACZ23422.1 or ACZ20790.1 or ACZ20195.1 or ACZ20956.1 or ACZ20966.1 or ACZ20198.1 or ACZ20197.1 or ACZ20239.1 or ACZ21868.1 | -

Subsystem: Starch and sucrose metabolism